# Nucleotide excision repair - Cupriavidus sp. USMAA2-4
KEGG pathway cuu03420
Organism: Cupriavidus sp. USMAA2-4 (Prokaryotes > Bacteria > Betaproteobacteria > Cupriavidus)
Projected from a reference pathway through KEGG orthologs, so not all of it need apply to this organism.
Class: Genetic Information Processing > Replication and repair

[Genes]
  BKK79_00560: transcription-repair coupling factor [K03723; EC 5.6.2.4]
  BKK79_08550: excinuclease ABC subunit A [K03701]
  BKK79_15615: excinuclease ABC subunit A [K03701]
  BKK79_32290: excinuclease ABC subunit A [K03701]
  BKK79_04230: excinuclease ABC subunit B [K03702]
  BKK79_15645: excinuclease ABC subunit B [K03702]
  BKK79_17450: excinuclease ABC subunit C [K03703]
  BKK79_08960: ATP-dependent DNA helicase [K03657; EC 5.6.2.4]
  BKK79_16535: DNA helicase II [K03657; EC 5.6.2.4]
  BKK79_37295: hypothetical protein [K03657; EC 5.6.2.4]
  BKK79_16615: DNA polymerase I [K02335; EC 2.7.7.7]
